Model Exported from COBRA Toolbox (emilpaulitz/PCM): genome-scale metabolic model of an organism or community that the file does not name
File Ath.Kyr_1.ecModel.tuned.xml in the GitHub repository emilpaulitz/PCM.
This file was generated using the exportModel function in RAVEN Toolbox 2 and OutputSBML in libSBML

The model has 3016 reactions, 1518 metabolites and 551 genes. Metabolites by compartment: chloroplast 1203, cytosol 105, chloroplastMembrane 101, plastoglobuli 96, outerChloroplastEnvelopeMembrane 12, thylakoidLumen 1.

Subsystems (reactions, genes):
- Reactions with no subsystem: 698, 551
- lipid remodeling, cold stress: 305, 2
- SLIME pseudo reaction: 210, 0
- Water-water cycle: 179, 55
- transport: 151, 9
- Lightreactions: 139, 85
- export: 80, 0
- 2-Oxocarboxylic acid metabolism: 77, 26
- Nucleotide metabolism: 75, 13
- Carotenoid metabolism: 71, 12
- fatty acid synthesis: 67, 23
- Calvin-Benson cycle: 67, 28
- porphyrin and chlorophyll metabolism: 60, 27
- Purine metabolism: 56, 25
- Pyrimidine metabolism: 56, 9
- Starch and sucrose metabolism: 51, 24
- Glycine, serine and threonine metabolism: 49, 22
- terpenoid backbone biosynthesis: 48, 19
- Cysteine and methionine metabolism: 48, 16
- MetaCyc:Calvin-Benson-Bassham cycle: 47, 23
- Arginine and proline metabolism: 44, 21
- Phenylalanine, tyrosine and tryptophan biosynthesis: 41, 19
- Alanine, aspartate and glutamate metabolism: 39, 17
- import: 38, 0
- Valine, leucine and isoleucine biosynthesis: 37, 15
- galactolipid synthesis, prokaryotic pathway: 37, 4
- MetaCyc:Rubisco shunt: 33, 19
- Aminoacyl-tRNA biosynthesis: 31, 15
- MetaCyc:glycolysis I (from glucose 6-phosphate): 30, 18
- MetaCyc:phytyl diphosphate biosynthesis: 30, 10
- MetaCyc:gluconeogenesis I: 29, 14
- MetaCyc:glycolysis II (from fructose 6-phosphate): 28, 17
- MetaCyc:glycolysis IV: 27, 16
- Ubiquinone and other terpenoid-quinone biosynthesis: 27, 11
- exchange: 26, 0
- photorespiration: 26, 12
- Lysine biosynthesis: 26, 8
- Selenocompound metabolism: 23, 10
- Glycolysis / Gluconeogenesis: 22, 12
- Pyruvate metabolism: 22, 8
- Oxidative phosphate pentose cycle: 22, 10
- Thiamine metabolism: 21, 5
- pseudo reaction: 20, 0
- MetaCyc:L-arginine biosynthesis II (acetyl cycle): 20, 11
- MetaCyc:pyrimidine deoxyribonucleotides de novo biosynthesis I: 20, 3
- MetaCyc:photorespiration I: 19, 10
- MetaCyc:photorespiration III: 19, 10
- MetaCyc:sucrose biosynthesis I (from photosynthesis): 19, 9
- MetaCyc:geranylgeranyl diphosphate biosynthesis: 18, 9
- MetaCyc:plaunotol biosynthesis: 18, 9
- starch synthesis: 17, 9
- galactolipid synthesis, eukaryotic pathway: 16, 3
- starch degradation: 16, 9
- Nitrogen metabolism: 16, 8
- Riboflavin metabolism: 16, 5
- Plastoquinone biosynthesis: 16, 10
- Shikimate Pathway: 16, 8
- MetaCyc:methylerythritol phosphate pathway II: 15, 9
- Histidine metabolism: 15, 8
- MetaCyc:L-histidine biosynthesis: 15, 8
- MetaCyc:L-lysine biosynthesis VI: 14, 9
- Strigol biosynthesis: 14, 4
- Nicotinate and nicotinamide metabolism: 13, 2
- MetaCyc:L-ornithine biosynthesis I: 13, 5
- MetaCyc:L-tryptophan biosynthesis: 13, 10
- Fructose and mannose metabolism: 13, 5
- Pantothenate and CoA biosynthesis: 13, 6
- MetaCyc:pyrimidine deoxyribonucleotide phosphorylation: 13, 3
- Phylloquinone biosynthesis: 13, 2
- MetaCyc:starch biosynthesis: 12, 7
- MetaCyc:methylerythritol phosphate pathway I: 12, 8
- Glyoxylate and dicarboxylate metabolism: 12, 5
- Vitamin B6 metabolism: 12, 3
- MetaCyc:L-citrulline biosynthesis: 12, 6
- Galactose metabolism: 12, 1
- MetaCyc:L-leucine biosynthesis: 12, 8
- MetaCyc:vitamin E biosynthesis (tocopherols): 12, 5
- MetaCyc:L-serine biosynthesis I: 11, 6
- MetaCyc:L-tyrosine degradation I: 11, 6
- MetaCyc:2-carboxy-1,4-naphthoquinol biosynthesis: 11, 4
- MetaCyc:vitamin E biosynthesis (tocotrienols): 11, 3
- Pentose phosphate pathway: 10, 4
- MetaCyc:L-phenylalanine biosynthesis II: 10, 7
- MetaCyc:D-galactose degradation I (Leloir pathway): 10, 2
- MetaCyc:sucrose biosynthesis II: 10, 3
- Glutathione metabolism: 10, 7
- MetaCyc:TCA cycle variation V (plant): 10, 2
- MetaCyc:stachyose degradation: 10, 2
- Sulfur metabolism: 10, 5
- MetaCyc:3-(4-hydroxyphenyl)pyruvate biosynthesis: 10, 5
- THF biosynthesis: 10, 5
- MetaCyc:1,4-dihydroxy-2-naphthoate biosynthesis II (plants): 10, 3
- MetaCyc:pyrimidine deoxyribonucleotides de novo biosynthesis II: 10, 3
- ABA precursors: 10, 3
- terpenoid backbone biosynthesis, MEP/DOXP pathway: 9, 5
- MetaCyc:5-aminoimidazole ribonucleotide biosynthesis I: 9, 5
- MetaCyc:L-valine biosynthesis: 9, 4
- MetaCyc:urea cycle: 9, 6
- C5-Branched dibasic acid metabolism: 9, 3
- MetaCyc:chorismate biosynthesis from 3-dehydroquinate: 9, 4
- MetaCyc:heme b biosynthesis I (aerobic): 8, 6
- MetaCyc:sucrose degradation II (sucrose synthase): 8, 3
- MetaCyc:inosine-5'-phosphate biosynthesis II: 8, 5
- MetaCyc:pyridoxal 5'-phosphate salvage II (plants): 8, 2
- MetaCyc:TCA cycle II (plants and fungi): 8, 2
- MetaCyc:pentose phosphate pathway (non-oxidative branch) I: 8, 4
- MetaCyc:L-phenylalanine biosynthesis III (cytosolic, plants): 8, 4
- MetaCyc:serotonin and melatonin biosynthesis II: 8, 2
- cytokinin biosynthesis: 8, 1
- chlorophyll degradation: 8, 3
- IMP synthesis: 7, 6
- MetaCyc:jasmonic acid biosynthesis: 7, 7
- oxylipin metabolism: 7, 7
- MetaCyc:assimilatory sulfate reduction II: 7, 7
- sulfur assimilation: 7, 7
- MetaCyc:assimilatory sulfate reduction IV: 7, 7
- pyruvate decarboxylation: 7, 5
- MetaCyc:trans, trans-farnesyl diphosphate biosynthesis: 7, 7
- phosphatidylglycerol synthesis, chloroplast: 7, 7
- MetaCyc:flavin biosynthesis I (bacteria and plants): 7, 4
- MetaCyc:pyridoxal 5'-phosphate salvage I: 7, 2
- Porphyrin metabolism: 7, 5
- MetaCyc:L-tyrosine biosynthesis II: 7, 4
- MetaCyc:GDP-mannose biosynthesis: 7, 1
- MetaCyc:3-dehydroquinate biosynthesis I: 7, 4
- MetaCyc:sulfate activation for sulfonation: 6, 6
- MetaCyc:L-arginine biosynthesis I (via L-ornithine): 6, 5
- MetaCyc:polyisoprenoid biosynthesis: 6, 7
- MetaCyc:UDP-alpha-D-glucose biosynthesis: 6, 2
- MetaCyc:tetrapyrrole biosynthesis I (from glutamate): 6, 5
- MetaCyc:NAD de novo biosynthesis I: 6, 2
- MetaCyc:nitrogen remobilization from senescing leaves: 6, 4
- MetaCyc:pyrimidine ribonucleotides interconversion: 6, 2
- MetaCyc:guanosine ribonucleotides de novo biosynthesis: 6, 2
- MetaCyc:L-homoserine biosynthesis: 6, 4
- MetaCyc:D-galactose detoxification: 6, 1
- MetaCyc:L-Ndelta-acetylornithine biosynthesis: 6, 1
- MetaCyc:L-arginine degradation VI (arginase 2 pathway): 6, 1
- glycerolipid metabolism: 6, 2
- Inositol phosphate metabolism: 6, 3
- Glucosinolate biosynthesis: 6, 1
- Valine, leucine and isoleucine degradation: 6, 1
- MetaCyc:L-citrulline degradation: 6, 3
- Diterpenoid biosynthesis: 6, 2
- MetaCyc:neoxanthin biosynthesis: 6, 2
- MetaCyc:5-deoxystrigol biosynthesis: 6, 3
- MetaCyc:pentose phosphate pathway (oxidative branch) I: 5, 5
- MetaCyc:3,8-divinyl-chlorophyllide a biosynthesis I (aerobic, light-dependent): 5, 5
- MetaCyc:Inorganic Nitrogen Assimilation: 5, 4
- MetaCyc:adenosine ribonucleotides de novo biosynthesis: 5, 4
- MetaCyc:NAD(P)/NADPH interconversion: 5, 1
- diacylglycerol synthesis, chloroplast: 5, 1
- MetaCyc:glucose and glucose-1-phosphate degradation: 5, 1
- MetaCyc:NAD salvage (plants): 5, 1
- Butanoate metabolism: 5, 0
- MetaCyc:glyoxylate cycle: 5, 2
- MetaCyc:pyrimidine ribonucleosides salvage I: 5, 2
- MetaCyc:thiamine diphosphate biosynthesis IV (eukaryotes): 5, 1
- MetaCyc:uracil degradation I (reductive): 5, 1
- Salicylic acid biosynthesis: 5, 2
- MetaCyc:phylloquinol biosynthesis: 5, 3
- MetaCyc:ornithine-citrulline shuttle: 4, 4
- lysine synthesis: 4, 4
- HCN detoxification: 4, 0
- sulfolipid synthesis, prokaryotic pathway: 4, 4
- MetaCyc:ammonia assimilation cycle II: 4, 4
- MetaCyc:glutamate-glutamine shuttle: 4, 4
- MetaCyc:L-methionine biosynthesis II: 4, 2
- MetaCyc:GDP-alpha-D-glucose biosynthesis: 4, 1
- MetaCyc:dTDP-beta-L-rhamnose biosynthesis: 4, 1
- glycerophospholipid metabolism: 4, 0
- MetaCyc:reactive oxygen species degradation: 4, 2
- MetaCyc:L-glutamine degradation I: 4, 4
- MetaCyc:NAD salvage pathway V (PNC V cycle): 4, 0
- MetaCyc:L-glutamate degradation IV: 4, 0
- MetaCyc:malate-oxaloacetate shuttle II: 4, 2
- MetaCyc:L-aspartate biosynthesis: 4, 2
- MetaCyc:L-aspartate degradation I: 4, 2
- Cyanoamino acid metabolism: 4, 0
- MetaCyc:gamma-glutamyl cycle (plant pathway): 4, 4
- MetaCyc:L-arginine degradation I (arginase pathway): 4, 1
- MetaCyc:L-proline biosynthesis III (from L-ornithine): 4, 0
- MetaCyc:L-phenylalanine degradation III: 4, 2
- MetaCyc:pyrimidine salvage pathway: 4, 3
- MetaCyc:mevalonate pathway I (eukaryotes and bacteria): 4, 2
- MetaCyc:purine deoxyribonucleosides salvage: 4, 4
- MetaCyc:homocysteine and cysteine interconversion: 4, 0
- MetaCyc:salicylate biosynthesis I: 4, 2
- MetaCyc:salicylate biosynthesis II: 4, 2
- MetaCyc:L-isoleucine biosynthesis I (from threonine): 4, 3
- MetaCyc:selenate reduction: 4, 4
- MetaCyc:zeaxanthin biosynthesis: 4, 2
- MetaCyc:thiazole component of thiamine diphosphate biosynthesis III: 4, 1
- 5'-Deoxyadenosine salvage: 4, 1
- PRPP synthesis: 4, 4
- Redox cofactors: 3, 2
- sulfolipid synthesis, eukaryotic pathway: 3, 3
- MetaCyc:L-threonine biosynthesis: 3, 3
- MetaCyc:alpha-linolenate metabolites biosynthesis: 3, 3
- MetaCyc:traumatin and (Z)-3-hexen-1-yl acetate biosynthesis: 3, 3
- pyrophosphate recycling: 3, 2
- MetaCyc:superoxide radicals degradation: 3, 1
- MetaCyc:L-glutamate biosynthesis V: 3, 3
- MetaCyc:UTP and CTP de novo biosynthesis: 3, 2
- MetaCyc:S-adenosyl-L-methionine salvage II: 3, 1
- MetaCyc:adenosine nucleotides degradation I: 3, 0
- MetaCyc:CMP phosphorylation: 3, 1
- MetaCyc:putrescine biosynthesis I: 3, 3
- MetaCyc:4-aminobutanoate degradation I: 3, 0
- Biosynthesis of various nucleotide sugars: 3, 1
- MetaCyc:pseudouridine degradation: 3, 0
- MetaCyc:myo-inositol biosynthesis: 3, 2
- MetaCyc:cyanide detoxification I: 3, 0
- MetaCyc:4-aminobenzoate biosynthesis I: 3, 5
- MetaCyc:tetrahydrofolate biosynthesis II: 3, 5
- MetaCyc:guanosine deoxyribonucleotides de novo biosynthesis I: 3, 3
- MetaCyc:4-amino-2-methyl-5-diphosphomethylpyrimidine biosynthesis I: 3, 1
- MetaCyc:trans-zeatin biosynthesis: 3, 1
- MetaCyc:trans-lycopene biosynthesis II (oxygenic phototrophs and green sulfur bacteria): 3, 2
- CDP-diacylglycerol synthesis, chloroplast: 2, 2
- lysophosphatidic acid synthesis, chloroplast: 2, 1
- MetaCyc:ammonia assimilation cycle I: 2, 2
- phosphatidic acid synthesis, chloroplast: 2, 1
- NAD synthesis: 2, 1
- Ascorbate and aldarate metabolism: 2, 1
- MetaCyc:glutathione-peroxide redox reactions: 2, 2
- MetaCyc:L-methionine degradation I (to L-homocysteine): 2, 0
- MetaCyc:adenine and adenosine salvage II: 2, 1
- Benzoate degradation: 2, 0
- Degradation of aromatic compounds: 2, 0
- Dioxin degradation: 2, 0
- Xylene degradation: 2, 0
- MetaCyc:L-alanine degradation II (to D-lactate): 2, 1
- MetaCyc:L-glutamate degradation I: 2, 1
- MetaCyc:malate-oxaloacetate shuttle I: 2, 1
- MetaCyc:glutathione biosynthesis: 2, 2
- MetaCyc:UTP and CTP dephosphorylation I: 2, 0
- MetaCyc:putrescine biosynthesis III: 2, 1
- MetaCyc:putrescine biosynthesis II: 2, 2
- MetaCyc:L-serine biosynthesis II: 2, 0
- MetaCyc:L-ornithine biosynthesis II: 2, 0
- MetaCyc:glycine biosynthesis: 2, 0
- MetaCyc:D-mannose degradation I: 2, 0
- MetaCyc:mannitol biosynthesis: 2, 0
- MetaCyc:mannitol degradation II: 2, 0
- MetaCyc:trehalose biosynthesis I: 2, 0
- MetaCyc:glycerol degradation I: 2, 0
- MetaCyc:gamma-glutamyl cycle: 2, 2
- MetaCyc:glutathione degradation: 2, 2
- MetaCyc:pyrimidine nucleobases salvage I: 2, 1
- MetaCyc:L-leucine degradation I: 2, 1
- MetaCyc:photosynthesis light reactions I (plastocyanin): 2, 2
- MetaCyc:L-valine degradation I: 2, 1
- Fatty acid metabolism: 2, 1
- Monoterpenoid biosynthesis: 2, 1
- MetaCyc:ent-kaurene biosynthesis I: 2, 2
- MetaCyc:pyrimidine deoxyribonucleosides salvage: 2, 0
- MetaCyc:L-isoleucine degradation I: 2, 1
- MetaCyc:methylglyoxal degradation I: 2, 1
- MetaCyc:methylglyoxal degradation VIII: 2, 1
- MetaCyc:glycine betaine biosynthesis III (plants): 2, 1
- MetaCyc:UDP-N-acetyl-D-glucosamine biosynthesis II: 2, 1
- MetaCyc:sucrose degradation III (sucrose invertase): 2, 1
- Tryptophan metabolism: 2, 2
- MetaCyc:gallate biosynthesis: 2, 1
- MetaCyc:L-proline biosynthesis I (from L-glutamate): 2, 0
- MetaCyc:L-proline degradation I: 2, 0
- MetaCyc:hydroxymethylpyrimidine salvage: 2, 1
- MetaCyc:cyanide degradation: 2, 0
- MetaCyc:seleno-amino acid biosynthesis (plants): 2, 2
- MetaCyc:phytochromobilin biosynthesis: 2, 1
- MetaCyc:beta-carotene biosynthesis: 2, 0
- MetaCyc:violaxanthin, antheraxanthin and zeaxanthin interconversion: 2, 1
- MetaCyc:abscisic acid biosynthesis: 2, 1
- MetaCyc:alpha-carotene biosynthesis: 2, 1
- MetaCyc:1D-myo-inositol hexakisphosphate biosynthesis III (Spirodela polyrrhiza): 2, 0
- MetaCyc:nonaprenyl diphosphate biosynthesis II: 2, 2
- MetaCyc:ascorbate glutathione cycle: 2, 2
- MetaCyc:CO2 fixation into oxaloacetate (anaplerotic): 2, 1
- MetaCyc:cyanate degradation: 2, 1
- MetaCyc:D-serine degradation: 2, 0
- MetaCyc:UDP-alpha-D-galactose biosynthesis: 2, 1
- UDP-galactose synthesis: 2, 1
- MetaCyc:UMP biosynthesis I: 1, 2
- UMP synthesis: 1, 2
- MetaCyc:geranyl diphosphate biosynthesis: 1, 0
- THF recycling: 1, 0
- MetaCyc:L-glutamine biosynthesis I: 1, 1
- glutamine synthesis: 1, 1
- lipid remodeling, heat shock stress: 1, 0
- MetaCyc:NADP biosynthesis: 1, 1
- NADP synthesis: 1, 1
- MetaCyc:nitrate reduction II (assimilatory): 1, 1
- nitrate assimilation: 1, 1
- phosphatidylglycerophosphate synthesis, chloroplast: 1, 1
- MetaCyc:L-glutamate biosynthesis IV: 1, 1
- MetaCyc:NADH repair (eukaryotes): 1, 1
- MetaCyc:urea degradation II: 1, 0
- MetaCyc:S-adenosyl-L-methionine biosynthesis: 1, 0
- MetaCyc:ethene biosynthesis I (plants): 1, 0
- MetaCyc:adenine and adenosine salvage VI: 1, 0
- MetaCyc:glycine degradation: 1, 1
- Propanoate metabolism: 1, 0
- MetaCyc:S-methyl-5-thio-alpha-D-ribose 1-phosphate degradation I: 1, 1
- MetaCyc:acetyl-CoA biosynthesis from citrate: 1, 0
- MetaCyc:L-asparagine degradation I: 1, 0
- MetaCyc:sulfite oxidation IV (sulfite oxidase): 1, 0
- MetaCyc:L-asparagine biosynthesis I: 1, 0
- MetaCyc:ethanol degradation II: 1, 1
- MetaCyc:4-aminobutanoate degradation IV: 1, 0
- Tyrosine metabolism: 1, 0
- MetaCyc:glycerol-3-phosphate shuttle: 1, 0
- MetaCyc:GDP-L-fucose biosynthesis I (from GDP-D-mannose): 1, 1
- MetaCyc:L-cysteine biosynthesis I: 1, 1
- MetaCyc:adenosine deoxyribonucleotides de novo biosynthesis I: 1, 1
- MetaCyc:guanosine nucleotides degradation I: 1, 0
- MetaCyc:guanosine nucleotides degradation II: 1, 0
- MetaCyc:guanine and guanosine salvage III: 1, 0
- MetaCyc:pyrimidine ribonucleosides salvage II: 1, 0
- MetaCyc:monoterpene biosynthesis: 1, 0
- MetaCyc:pyrimidine deoxyribonucleotides dephosphorylation: 1, 0
- MetaCyc:plastoquinol-9 biosynthesis I: 1, 1
- MetaCyc:lutein biosynthesis: 1, 0
- Carotenoid biosynthesis: 1, 1
- MetaCyc:hexaprenyl diphosphate biosynthesis: 1, 0
- MetaCyc:heptaprenyl diphosphate biosynthesis: 1, 0
- MetaCyc:octaprenyl diphosphate biosynthesis: 1, 0
- MetaCyc:nonaprenyl diphosphate biosynthesis I: 1, 0
- MetaCyc:NADPH repair (eukaryotes): 1, 1
- ADN salvage: 1, 1
- MetaCyc:sulfoquinovosyl diacylglycerol biosynthesis: 1, 1
- Exchange and demand reactions: 1, 0

Biomass reaction BiomassRxn (biomass): 5 H2O, water + 10 Adenosine 5-triphosphate + 6 Nicotinamide adenine dinucleotide phosphate - reduced + 2.5 O2, oxygen + Glucose + 5 H+, proton + Lipid + Nicotinamide adenine dinucleotide + Nucleotides lump metabolite + Secondary metabolites and precursors prod. in chloroplast + Pigments + Proteins + Starch, X+5 glucose units => 5 Nicotinamide adenine dinucleotide phosphate + 10 Adenosine 5-diphosphate + 10 Orthophosphate

Biomass reaction PigmentPool (biomass): 0.1305 beta-Carotene + [PR010401] Chlorophyll_a + 0.3212 [PR010401] Chlorophyll_b + 0.1 (3Z)-Phytochromobilin + 0.0112 Zeaxanthin + 0.0112 Antheraxanthin + 0.1497 Lutein + 0.0596 neoxanthin + 0.0112 Violaxanthin + 0.1 epsilon-Carotene + 0.1 7,8-Dihydro-beta-carotene => Pigments